Transport, periplasmatic in Escherichia coli O104 H4 str 2009EL 2071 (part 6 of 6)
Subsystem of AGORA2 Escherichia coli O104 H4 str 2009EL 2071, a genome-scale metabolic model of Escherichia coli O104 H4 str 2009EL 2071, version 2.01. It holds 1164 reactions.

reaction | equation | compartment | EC | gene rule | PMID
selenate diffusion extracellular to periplasm | selenate [extracellular space] ⇌ selenate [periplasm] | several | - | - | -
D-serine diffusion extracellular to periplasm | D-serine [extracellular space] ⇌ D-serine [periplasm] | several | - | - | -
d_Serine transport via proton symport, periplasmatic | proton [periplasm] + D-serine [periplasm] ⇌ proton [cytosol] + D-serine [cytosol] | several | - | - | -
L-serine diffusion extracellular to periplasm | L-serine [extracellular space] ⇌ L-serine [periplasm] | several | - | - | -
Major Facilitator (Mfs) Tcdb:2.A.18.8.1, periplasmatic | proton [periplasm] + L-serine [periplasm] → proton [cytosol] + L-serine [cytosol] | several | - | - | -
Major Facilitator (Mfs) Tcdb:2.A.1.44.1, periplasmatic | L-serine [periplasm] ⇌ L-serine [cytosol] | several | - | - | -
Nw 1689 Acyl Glucuronide diffusion extracellular to periplasm | Nw 1689 Acyl Glucuronide [extracellular space] ⇌ Nw 1689 Acyl Glucuronide [periplasm] | several | - | - | -
Glucuronate transport in via proton symport Nw 1689 Acyl Glucuronide, periplasmatic | proton [periplasm] + Nw 1689 Acyl Glucuronide [periplasm] → proton [cytosol] + Nw 1689 Acyl Glucuronide [cytosol] | several | - | - | -
beta-glucuronidase reaction product export Nw 1689 (N-Dealkylated Safinamide), periplasmatic | Nw 1689 (N-Dealkylated Safinamide) [cytosol] → Nw 1689 (N-Dealkylated Safinamide) [periplasm] | several | - | - | -
Nw 1689 (N-Dealkylated Safinamide) diffusion extracellular to periplasm | Nw 1689 (N-Dealkylated Safinamide) [extracellular space] ⇌ Nw 1689 (N-Dealkylated Safinamide) [periplasm] | several | - | - | -
Sulfathiazole Glucuronide diffusion extracellular to periplasm | Sulfathiazole Glucuronide [extracellular space] ⇌ Sulfathiazole Glucuronide [periplasm] | several | - | - | -
Glucuronate transport in via proton symport Sulfathiazole Glucuronide, periplasmatic | proton [periplasm] + Sulfathiazole Glucuronide [periplasm] → proton [cytosol] + Sulfathiazole Glucuronide [cytosol] | several | - | - | -
beta-glucuronidase reaction product export Sulfathiazole, periplasmatic | Sulfathiazole [cytosol] → Sulfathiazole [periplasm] | several | - | - | -
Sulfathiazole diffusion extracellular to periplasm | Sulfathiazole [extracellular space] ⇌ Sulfathiazole [periplasm] | several | - | - | -
Siroheme diffusion extracellular to periplasm | Siroheme [extracellular space] ⇌ Siroheme [periplasm] | several | - | - | -
Siroheme transport via ABC system, periplasmatic | ATP [cytosol] + Water [cytosol] + Siroheme [periplasm] → ADP [cytosol] + proton [cytosol] + hydrogenphosphate [cytosol] + Siroheme [cytosol] | several | - | - | -
simvastatin-acyl-glucuronide diffusion extracellular to periplasm | simvastatin-acyl-glucuronide [extracellular space] ⇌ simvastatin-acyl-glucuronide [periplasm] | several | - | - | -
Glucuronate transport in via proton symport simvastatin-acyl-glucuronide, periplasmatic | proton [periplasm] + simvastatin-acyl-glucuronide [periplasm] → proton [cytosol] + simvastatin-acyl-glucuronide [cytosol] | several | - | - | -
2-Sulfamoylacetylphenol Glucuronide diffusion extracellular to periplasm | 2-Sulfamoylacetylphenol Glucuronide [extracellular space] ⇌ 2-Sulfamoylacetylphenol Glucuronide [periplasm] | several | - | - | -
Glucuronate transport in via proton symport 2-Sulfamoylacetylphenol Glucuronide, periplasmatic | proton [periplasm] + 2-Sulfamoylacetylphenol Glucuronide [periplasm] → proton [cytosol] + 2-Sulfamoylacetylphenol Glucuronide [cytosol] | several | - | - | -
beta-glucuronidase reaction product export 2-Sulfamoylacetylphenol, periplasmatic | 2-Sulfamoylacetylphenol [cytosol] → 2-Sulfamoylacetylphenol [periplasm] | several | - | - | -
2-Sulfamoylacetylphenol diffusion extracellular to periplasm | 2-Sulfamoylacetylphenol [extracellular space] ⇌ 2-Sulfamoylacetylphenol [periplasm] | several | - | - | -
beta-glucuronidase reaction product export simvastatin dihydroxy acid form, periplasmatic | simvastatin dihydroxy acid form [cytosol] → simvastatin dihydroxy acid form [periplasm] | several | - | - | -
simvastatin dihydroxy acid form diffusion extracellular to periplasm | simvastatin dihydroxy acid form [extracellular space] ⇌ simvastatin dihydroxy acid form [periplasm] | several | - | - | -
SN38 glucuronide diffusion extracellular to periplasm | SN38 glucuronide [extracellular space] ⇌ SN38 glucuronide [periplasm] | several | - | - | -
Glucuronate transport in via proton symport SN38 glucuronide, periplasmatic | proton [periplasm] + SN38 glucuronide [periplasm] → proton [cytosol] + SN38 glucuronide [cytosol] | several | - | - | -
beta-glucuronidase reaction product export SN-38 (active metabolite of irinotecan), periplasmatic | SN-38 [cytosol] → SN-38 [periplasm] | several | - | - | -
SN-38 diffusion extracellular to periplasm | SN-38 [extracellular space] ⇌ SN-38 [periplasm] | several | - | - | -
sulfate diffusion extracellular to periplasm | sulfate [extracellular space] ⇌ sulfate [periplasm] | several | - | - | -
sulfate transport in via proton symport, periplasmatic | proton [periplasm] + sulfate [periplasm] ⇌ proton [cytosol] + sulfate [cytosol] | several | - | - | -
sulfate transport via ABC system, periplasmatic | ATP [cytosol] + Water [cytosol] + sulfate [periplasm] → ADP [cytosol] + proton [cytosol] + hydrogenphosphate [cytosol] + sulfate [cytosol] | several | 3.6.3.25 | - | -
Spermidine diffusion extracellular to periplasm | Spermidine [extracellular space] ⇌ Spermidine [periplasm] | several | - | - | -
spermidine transport via ABC system, periplasmatic | ATP [cytosol] + Water [cytosol] + Spermidine [periplasm] → ADP [cytosol] + proton [cytosol] + hydrogenphosphate [cytosol] + Spermidine [cytosol] | several | 3.6.3.31 | - | -
spermidine excretion (cytosol to extracellular), periplasmatic | Spermidine [cytosol] → Spermidine [periplasm] | several | - | - | -
Sulfinpyrazone Glucuronide diffusion extracellular to periplasm | Sulfinpyrazone Glucuronide [extracellular space] ⇌ Sulfinpyrazone Glucuronide [periplasm] | several | - | - | -
Glucuronate transport in via proton symport Sulfinpyrazone Glucuronide, periplasmatic | proton [periplasm] + Sulfinpyrazone Glucuronide [periplasm] → proton [cytosol] + Sulfinpyrazone Glucuronide [cytosol] | several | - | - | -
Sulfinpyrazone Sulfone Glucuronide diffusion extracellular to periplasm | Sulfinpyrazone Sulfone Glucuronide [extracellular space] ⇌ Sulfinpyrazone Sulfone Glucuronide [periplasm] | several | - | - | -
Glucuronate transport in via proton symport Sulfinpyrazone Sulfone Glucuronide, periplasmatic | proton [periplasm] + Sulfinpyrazone Sulfone Glucuronide [periplasm] → proton [cytosol] + Sulfinpyrazone Sulfone Glucuronide [cytosol] | several | - | - | -
beta-glucuronidase reaction product export Sulfinpyrazone Sulfone, periplasmatic | Sulfinpyrazone Sulfone [cytosol] → Sulfinpyrazone Sulfone [periplasm] | several | - | - | -
Sulfinpyrazone Sulfone diffusion extracellular to periplasm | Sulfinpyrazone Sulfone [extracellular space] ⇌ Sulfinpyrazone Sulfone [periplasm] | several | - | - | -
beta-glucuronidase reaction product export Sulfinpyrazone, periplasmatic | Sulfinpyrazone [cytosol] → Sulfinpyrazone [periplasm] | several | - | - | -
Sulfinpyrazone diffusion extracellular to periplasm | Sulfinpyrazone [extracellular space] ⇌ Sulfinpyrazone [periplasm] | several | - | - | -
Sitagliptin M3 (Ether Glucuronide Conjugate Of A Hydroxylated Derivative) diffusion extracellular to periplasm | Sitagliptin M3 (Ether Glucuronide Conjugate Of A Hydroxylated Derivative) [extracellular space] ⇌ Sitagliptin M3 (Ether Glucuronide Conjugate Of A Hydroxylated Derivative) [periplasm] | several | - | - | -
Glucuronate transport in via proton symport Sitagliptin M3 (Ether Glucuronide Conjugate Of A Hydroxylated Derivative), periplasm... <Preview truncated at 128 characters> | proton [periplasm] + Sitagliptin M3 (Ether Glucuronide Conjugate Of A Hydroxylated Derivative) [periplasm] → proton [cytosol] + Sitagliptin M3 (Ether Glucuronide Conjugate Of A Hydroxylated Derivative) [cytosol] | several | - | - | -
Sitagliptin M4 (N-Carbomyl Glucuronide Conjugate) diffusion extracellular to periplasm | Sitagliptin M4 (N-Carbomyl Glucuronide Conjugate) [extracellular space] ⇌ Sitagliptin M4 (N-Carbomyl Glucuronide Conjugate) [periplasm] | several | - | - | -
Glucuronate transport in via proton symport Sitagliptin M4 (N-Carbomyl Glucuronide Conjugate), periplasmatic | proton [periplasm] + Sitagliptin M4 (N-Carbomyl Glucuronide Conjugate) [periplasm] → proton [cytosol] + Sitagliptin M4 (N-Carbomyl Glucuronide Conjugate) [cytosol] | several | - | - | -
beta-glucuronidase reaction product export Sitagliptin, periplasmatic | Sitagliptin [cytosol] → Sitagliptin [periplasm] | several | - | - | -
Sitagliptin diffusion extracellular to periplasm | Sitagliptin [extracellular space] ⇌ Sitagliptin [periplasm] | several | - | - | -
Stachyose diffusion extracellular to periplasm | Stachyose [extracellular space] ⇌ Stachyose [periplasm] | several | - | - | -
stachyose transport via ABC system (import), periplasmatic | ATP [cytosol] + Water [cytosol] + Stachyose [periplasm] → ADP [cytosol] + proton [cytosol] + hydrogenphosphate [cytosol] + Stachyose [cytosol] | several | - | - | -
Sucrose diffusion extracellular to periplasm | Sucrose [extracellular space] ⇌ Sucrose [periplasm] | several | - | - | -
sucrose transport via PEP:Pyr PTS, periplasmatic | Phosphoenolpyruvate [cytosol] + Sucrose [periplasm] → Pyruvate [cytosol] + Sucrose 6-phosphate [cytosol] | several | - | - | -
sulfoacetate diffusion extracellular to periplasm | sulfoacetate [extracellular space] ⇌ sulfoacetate [periplasm] | several | - | - | -
sulfoacetate transport via ABC system, periplasmatic | ATP [cytosol] + Water [cytosol] + sulfoacetate [periplasm] → ADP [cytosol] + proton [cytosol] + hydrogenphosphate [cytosol] + sulfoacetate [cytosol] | several | - | - | -
S-4-Hydroxywarfarin Glucuronate diffusion extracellular to periplasm | S-4-Hydroxywarfarin Glucuronate [extracellular space] ⇌ S-4-Hydroxywarfarin Glucuronate [periplasm] | several | - | - | -
Glucuronate transport in via proton symport S-4-Hydroxywarfarin Glucuronate, periplasmatic | S-4-Hydroxywarfarin Glucuronate [periplasm] + proton [periplasm] → S-4-Hydroxywarfarin Glucuronate [cytosol] + proton [cytosol] | several | - | - | -
beta-glucuronidase reaction product export S-4-Hydroxywarfarin, periplasmatic | S-4-Hydroxywarfarin [cytosol] → S-4-Hydroxywarfarin [periplasm] | several | - | - | -
S-4-Hydroxywarfarin diffusion extracellular to periplasm | S-4-Hydroxywarfarin [extracellular space] ⇌ S-4-Hydroxywarfarin [periplasm] | several | - | - | -
S-6-Hydroxywarfarin Glucuronate diffusion extracellular to periplasm | S-6-Hydroxywarfarin Glucuronate [extracellular space] ⇌ S-6-Hydroxywarfarin Glucuronate [periplasm] | several | - | - | -
Glucuronate transport in via proton symport S-6-Hydroxywarfarin Glucuronate, periplasmatic | S-6-Hydroxywarfarin Glucuronate [periplasm] + proton [periplasm] → S-6-Hydroxywarfarin Glucuronate [cytosol] + proton [cytosol] | several | - | - | -
beta-glucuronidase reaction product export S-6-Hydroxywarfarin, periplasmatic | S-6-Hydroxywarfarin [cytosol] → S-6-Hydroxywarfarin [periplasm] | several | - | - | -
S-6-Hydroxywarfarin diffusion extracellular to periplasm | S-6-Hydroxywarfarin [extracellular space] ⇌ S-6-Hydroxywarfarin [periplasm] | several | - | - | -
D-Tagaturonate diffusion extracellular to periplasm | D-Tagaturonate [extracellular space] ⇌ D-Tagaturonate [periplasm] | several | - | - | -
D-Tagaturonate transport via ABC system, periplasmatic | ATP [cytosol] + Water [cytosol] + D-Tagaturonate [periplasm] → ADP [cytosol] + proton [cytosol] + hydrogenphosphate [cytosol] + D-Tagaturonate [cytosol] | several | - | - | -
N-(2-Methyl-3-Chlorophenyl)-Anthranilic Acid diffusion extracellular to periplasm | N-(2-Methyl-3-Chlorophenyl)-Anthranilic Acid [extracellular space] ⇌ N-(2-Methyl-3-Chlorophenyl)-Anthranilic Acid [periplasm] | several | - | - | -
Glucuronate transport in via proton symport N-(2-Methyl-3-Chlorophenyl)-Anthranilic Acid, periplasmatic | proton [periplasm] + N-(2-Methyl-3-Chlorophenyl)-Anthranilic Acid [periplasm] → proton [cytosol] + N-(2-Methyl-3-Chlorophenyl)-Anthranilic Acid [cytosol] | several | - | - | -
Taurine diffusion extracellular to periplasm | Taurine [extracellular space] ⇌ Taurine [periplasm] | several | - | - | -
taurine transport via ABC system, periplasmatic | ATP [cytosol] + Water [cytosol] + Taurine [periplasm] → ADP [cytosol] + proton [cytosol] + hydrogenphosphate [cytosol] + Taurine [cytosol] | several | 3.6.3.36 | - | -
Taurocholate diffusion extracellular to periplasm | taurocholate [extracellular space] ⇌ taurocholate [periplasm] | several | - | - | -
taurochenodeoxycholate diffusion extracellular to periplasm | taurochenodeoxycholate [extracellular space] ⇌ taurochenodeoxycholate [periplasm] | several | - | - | -
Taurodeoxycholic acid diffusion extracellular to periplasm | Taurodeoxycholic acid [extracellular space] ⇌ Taurodeoxycholic acid [periplasm] | several | - | - | -
Troglitazone Glucuronide diffusion extracellular to periplasm | Troglitazone Glucuronide [extracellular space] ⇌ Troglitazone Glucuronide [periplasm] | several | - | - | -
Glucuronate transport in via proton symport Troglitazone Glucuronide, periplasmatic | proton [periplasm] + Troglitazone Glucuronide [periplasm] → proton [cytosol] + Troglitazone Glucuronide [cytosol] | several | - | - | -
beta-glucuronidase reaction product export Troglitazone, periplasmatic | Troglitazone [cytosol] → Troglitazone [periplasm] | several | - | - | -
Troglitazone diffusion extracellular to periplasm | Troglitazone [extracellular space] ⇌ Troglitazone [periplasm] | several | - | - | -
Tetrahydrofolate secretion, periplasmatic | 5,6,7,8-Tetrahydrofolate [cytosol] → 5,6,7,8-Tetrahydrofolate [periplasm] | several | - | - | -
5,6,7,8-Tetrahydrofolate diffusion extracellular to periplasm | 5,6,7,8-Tetrahydrofolate [extracellular space] ⇌ 5,6,7,8-Tetrahydrofolate [periplasm] | several | - | - | -
Thiamin diffusion extracellular to periplasm | Thiamin [extracellular space] ⇌ Thiamin [periplasm] | several | - | - | -
thiamine transport via ABC system, periplasmatic | ATP [cytosol] + Water [cytosol] + Thiamin [periplasm] → ADP [cytosol] + proton [cytosol] + hydrogenphosphate [cytosol] + Thiamin [cytosol] | several | - | - | -
Thiamine export via diffusion, periplasmatic | Thiamin [cytosol] → Thiamin [periplasm] | several | - | - | -
L-threonine diffusion extracellular to periplasm | L-threonine [extracellular space] ⇌ L-threonine [periplasm] | several | - | - | -
L-threonine reversible transport via proton symport, periplasmatic | proton [periplasm] + L-threonine [periplasm] ⇌ proton [cytosol] + L-threonine [cytosol] | several | - | - | -
beta-glucuronidase reaction product export thiomethyl-sulphoxide-conjugate-acetaminophen, periplasmatic | thiomethyl-sulphoxide-conjugate-acetaminophen [cytosol] → thiomethyl-sulphoxide-conjugate-acetaminophen [periplasm] | several | - | - | -
thiomethyl-sulphoxide-conjugate-acetaminophen diffusion extracellular to periplasm | thiomethyl-sulphoxide-conjugate-acetaminophen [extracellular space] ⇌ thiomethyl-sulphoxide-conjugate-acetaminophen [periplasm] | several | - | - | -
Thymidine diffusion extracellular to periplasm | Thymidine [extracellular space] ⇌ Thymidine [periplasm] | several | - | - | -
Thymidine Transport in via Proton Symport Reversible, periplasmatic | proton [periplasm] + Thymidine [periplasm] ⇌ proton [cytosol] + Thymidine [cytosol] | several | - | - | -
Thymidine Transport in via Sodium Symport, periplasmatic | Sodium [periplasm] + Thymidine [periplasm] → Sodium [cytosol] + Thymidine [cytosol] | several | - | - | -
beta-glucuronidase reaction product export Tolfenamic Acid 1A, periplasmatic | Tolfenamic Acid 1A [cytosol] → Tolfenamic Acid 1A [periplasm] | several | - | - | -
Tolfenamic Acid 1A diffusion extracellular to periplasm | Tolfenamic Acid 1A [extracellular space] ⇌ Tolfenamic Acid 1A [periplasm] | several | - | - | -
beta-glucuronidase reaction product export Tolfenamic Acid 1B, periplasmatic | Tolfenamic Acid 1B [cytosol] → Tolfenamic Acid 1B [periplasm] | several | - | - | -
Tolfenamic Acid 1B diffusion extracellular to periplasm | Tolfenamic Acid 1B [extracellular space] ⇌ Tolfenamic Acid 1B [periplasm] | several | - | - | -
beta-glucuronidase reaction product export Tolfenamic Acid 1X, periplasmatic | Tolfenamic Acid 1X [cytosol] → Tolfenamic Acid 1X [periplasm] | several | - | - | -
Tolfenamic Acid 1X diffusion extracellular to periplasm | Tolfenamic Acid 1X [extracellular space] ⇌ Tolfenamic Acid 1X [periplasm] | several | - | - | -
beta-glucuronidase reaction product export Tolfenamic Acid 2A, periplasmatic | Tolfenamic Acid 2A [cytosol] → Tolfenamic Acid 2A [periplasm] | several | - | - | -
Tolfenamic Acid 2A diffusion extracellular to periplasm | Tolfenamic Acid 2A [extracellular space] ⇌ Tolfenamic Acid 2A [periplasm] | several | - | - | -
beta-glucuronidase reaction product export Tolfenamic Acid 2, periplasmatic | Tolfenamic Acid 2 [cytosol] → Tolfenamic Acid 2 [periplasm] | several | - | - | -
Tolfenamic Acid 2 diffusion extracellular to periplasm | Tolfenamic Acid 2 [extracellular space] ⇌ Tolfenamic Acid 2 [periplasm] | several | - | - | -
beta-glucuronidase reaction product export Tolfenamic Acid 3, periplasmatic | Tolfenamic Acid 3 [cytosol] → Tolfenamic Acid 3 [periplasm] | several | - | - | -
Tolfenamic Acid 3 diffusion extracellular to periplasm | Tolfenamic Acid 3 [extracellular space] ⇌ Tolfenamic Acid 3 [periplasm] | several | - | - | -
beta-glucuronidase reaction product export Tolfenamic Acid 4, periplasmatic | Tolfenamic Acid 4 [cytosol] → Tolfenamic Acid 4 [periplasm] | several | - | - | -
Tolfenamic Acid 4 diffusion extracellular to periplasm | Tolfenamic Acid 4 [extracellular space] ⇌ Tolfenamic Acid 4 [periplasm] | several | - | - | -
N-(2-Hydroxymethyl-3-Chlorophenyl)-Anthranilic Acid  diffusion extracellular to periplasm | N-(2-Hydroxymethyl-3-Chlorophenyl)-Anthranilic Acid [extracellular space] ⇌ N-(2-Hydroxymethyl-3-Chlorophenyl)-Anthranilic Acid [periplasm] | several | - | - | -
Glucuronate transport in via proton symport N-(2-Hydroxymethyl-3-Chlorophenyl)-Anthranilic Acid, periplasmatic | proton [periplasm] + N-(2-Hydroxymethyl-3-Chlorophenyl)-Anthranilic Acid [periplasm] → proton [cytosol] + N-(2-Hydroxymethyl-3-Chlorophenyl)-Anthranilic Acid [cytosol] | several | - | - | -
N-(2-Hydroxymethyl-3-Chloro-4-Hydroxyphenyl)-Anthranilic Acid  diffusion extracellular to periplasm | N-(2-Hydroxymethyl-3-Chloro-4-Hydroxyphenyl)-Anthranilic Acid [extracellular space] ⇌ N-(2-Hydroxymethyl-3-Chloro-4-Hydroxyphenyl)-Anthranilic Acid [periplasm] | several | - | - | -
Glucuronate transport in via proton symport N-(2-Hydroxymethyl-3-Chloro-4-Hydroxyphenyl)-Anthranilic Acid, periplasmatic | proton [periplasm] + N-(2-Hydroxymethyl-3-Chloro-4-Hydroxyphenyl)-Anthranilic Acid [periplasm] → proton [cytosol] + N-(2-Hydroxymethyl-3-Chloro-4-Hydroxyphenyl)-Anthranilic Acid [cytosol] | several | - | - | -
N-(2-Formyl-3-Chlorophenyl) Anthranilic Acid  diffusion extracellular to periplasm | N-(2-Formyl-3-Chlorophenyl) Anthranilic Acid [extracellular space] ⇌ N-(2-Formyl-3-Chlorophenyl) Anthranilic Acid [periplasm] | several | - | - | -
Glucuronate transport in via proton symport N-(2-Formyl-3-Chlorophenyl) Anthranilic Acid, periplasmatic | proton [periplasm] + N-(2-Formyl-3-Chlorophenyl) Anthranilic Acid [periplasm] → proton [cytosol] + N-(2-Formyl-3-Chlorophenyl) Anthranilic Acid [cytosol] | several | - | - | -
Tolfenamic Acid M4A diffusion extracellular to periplasm | Tolfenamic Acid M4A [extracellular space] ⇌ Tolfenamic Acid M4A [periplasm] | several | - | - | -
Glucuronate transport in via proton symport Tolfenamic Acid M4A, periplasmatic | proton [periplasm] + Tolfenamic Acid M4A [periplasm] → proton [cytosol] + Tolfenamic Acid M4A [cytosol] | several | - | - | -
N-(2-Methyl-3- Chloro-4-Hydroxyphenyl)-Anthranilic Acid  diffusion extracellular to periplasm | N-(2-Methyl-3- Chloro-4-Hydroxyphenyl)-Anthranilic Acid [extracellular space] ⇌ N-(2-Methyl-3- Chloro-4-Hydroxyphenyl)-Anthranilic Acid [periplasm] | several | - | - | -
Glucuronate transport in via proton symport N-(2-Methyl-3- Chloro-4-Hydroxyphenyl)-Anthranilic Acid, periplasmatic | proton [periplasm] + N-(2-Methyl-3- Chloro-4-Hydroxyphenyl)-Anthranilic Acid [periplasm] → proton [cytosol] + N-(2-Methyl-3- Chloro-4-Hydroxyphenyl)-Anthranilic Acid [cytosol] | several | - | - | -
Tolfenamic Acid M5A diffusion extracellular to periplasm | Tolfenamic Acid M5A [extracellular space] ⇌ Tolfenamic Acid M5A [periplasm] | several | - | - | -
Glucuronate transport in via proton symport Tolfenamic Acid M5A, periplasmatic | proton [periplasm] + Tolfenamic Acid M5A [periplasm] → proton [cytosol] + Tolfenamic Acid M5A [cytosol] | several | - | - | -
Tolfenamic Acid M5B diffusion extracellular to periplasm | Tolfenamic Acid M5B [extracellular space] ⇌ Tolfenamic Acid M5B [periplasm] | several | - | - | -
Glucuronate transport in via proton symport Tolfenamic Acid M5B, periplasmatic | proton [periplasm] + Tolfenamic Acid M5B [periplasm] → proton [cytosol] + Tolfenamic Acid M5B [cytosol] | several | - | - | -
N-(2-Methyl-3-Chloro-5-Hydroxyphenyl)-Anthranilic Acid  diffusion extracellular to periplasm | N-(2-Methyl-3-Chloro-5-Hydroxyphenyl)-Anthranilic Acid [extracellular space] ⇌ N-(2-Methyl-3-Chloro-5-Hydroxyphenyl)-Anthranilic Acid [periplasm] | several | - | - | -
Glucuronate transport in via proton symport N-(2-Methyl-3-Chloro-5-Hydroxyphenyl)-Anthranilic Acid, periplasmatic | proton [periplasm] + N-(2-Methyl-3-Chloro-5-Hydroxyphenyl)-Anthranilic Acid [periplasm] → proton [cytosol] + N-(2-Methyl-3-Chloro-5-Hydroxyphenyl)-Anthranilic Acid [cytosol] | several | - | - | -
beta-glucuronidase reaction product export N-(2-Methyl-3-Chloro-5-Hydroxyphenyl)-Anthranilic Acid, periplasmatic | N-(2-Methyl-3-Chloro-5-Hydroxyphenyl)-Anthranilic Acid [cytosol] → N-(2-Methyl-3-Chloro-5-Hydroxyphenyl)-Anthranilic Acid [periplasm] | several | - | - | -
N-(2-Carboxy-3-Chlorophenyl)-Anthranilic Acid  diffusion extracellular to periplasm | N-(2-Carboxy-3-Chlorophenyl)-Anthranilic Acid [extracellular space] ⇌ N-(2-Carboxy-3-Chlorophenyl)-Anthranilic Acid [periplasm] | several | - | - | -
Glucuronate transport in via proton symport N-(2-Carboxy-3-Chlorophenyl)-Anthranilic Acid, periplasmatic | proton [periplasm] + N-(2-Carboxy-3-Chlorophenyl)-Anthranilic Acid [periplasm] → proton [cytosol] + N-(2-Carboxy-3-Chlorophenyl)-Anthranilic Acid [cytosol] | several | - | - | -
N-(2-Methyl-3-Chloro-4-Metoxyphenyl)-Anthranilic Acid  diffusion extracellular to periplasm | N-(2-Methyl-3-Chloro-4-Metoxyphenyl)-Anthranilic Acid [extracellular space] ⇌ N-(2-Methyl-3-Chloro-4-Metoxyphenyl)-Anthranilic Acid [periplasm] | several | - | - | -
Glucuronate transport in via proton symport N-(2-Methyl-3-Chloro-4-Metoxyphenyl)-Anthranilic Acid, periplasmatic | proton [periplasm] + N-(2-Methyl-3-Chloro-4-Metoxyphenyl)-Anthranilic Acid [periplasm] → proton [cytosol] + N-(2-Methyl-3-Chloro-4-Metoxyphenyl)-Anthranilic Acid [cytosol] | several | - | - | -
beta-glucuronidase reaction product export Tolfenamic Acid, periplasmatic | Tolfenamic Acid [cytosol] → Tolfenamic Acid [periplasm] | several | - | - | -
Tolfenamic Acid diffusion extracellular to periplasm | Tolfenamic Acid [extracellular space] ⇌ Tolfenamic Acid [periplasm] | several | - | - | -
Telmisartan Glucuronide diffusion extracellular to periplasm | Telmisartan Glucuronide [extracellular space] ⇌ Telmisartan Glucuronide [periplasm] | several | - | - | -
Glucuronate transport in via proton symport Telmisartan Glucuronide, periplasmatic | proton [periplasm] + Telmisartan Glucuronide [periplasm] → proton [cytosol] + Telmisartan Glucuronide [cytosol] | several | - | - | -
beta-glucuronidase reaction product export Telmisartan, periplasmatic | Telmisartan [cytosol] → Telmisartan [periplasm] | several | - | - | -
Telmisartan diffusion extracellular to periplasm | Telmisartan [extracellular space] ⇌ Telmisartan [periplasm] | several | - | - | -
beta-glucuronidase reaction product export thiomethyl-conjugate-acetaminophen, periplasmatic | thiomethyl-conjugate-acetaminophen [cytosol] → thiomethyl-conjugate-acetaminophen [periplasm] | several | - | - | -
thiomethyl-conjugate-acetaminophen diffusion extracellular to periplasm | thiomethyl-conjugate-acetaminophen [extracellular space] ⇌ thiomethyl-conjugate-acetaminophen [periplasm] | several | - | - | -
Trimethylamine N-oxide diffusion extracellular to periplasm | Trimethylamine N-oxide [extracellular space] ⇌ Trimethylamine N-oxide [periplasm] | several | - | - | -
trimethylamine diffusion extracellular to periplasm | trimethylamine [extracellular space] ⇌ trimethylamine [periplasm] | several | - | - | -
Tolcapone N-Acetyl Amino Glucuronide diffusion extracellular to periplasm | Tolcapone N-Acetyl Amino Glucuronide [extracellular space] ⇌ Tolcapone N-Acetyl Amino Glucuronide [periplasm] | several | - | - | -
Glucuronate transport in via proton symport Tolcapone N-Acetyl Amino Glucuronide, periplasmatic | proton [periplasm] + Tolcapone N-Acetyl Amino Glucuronide [periplasm] → proton [cytosol] + Tolcapone N-Acetyl Amino Glucuronide [cytosol] | several | - | - | -
beta-glucuronidase reaction product export Tolcapone N-Acetyl Amino Metabolite, periplasmatic | Tolcapone N-Acetyl Amino Metabolite [cytosol] → Tolcapone N-Acetyl Amino Metabolite [periplasm] | several | - | - | -
Tolcapone N-Acetyl Amino Metabolite diffusion extracellular to periplasm | Tolcapone N-Acetyl Amino Metabolite [extracellular space] ⇌ Tolcapone N-Acetyl Amino Metabolite [periplasm] | several | - | - | -
Tolcapone Amine Glucuronide diffusion extracellular to periplasm | Tolcapone Amine Glucuronide [extracellular space] ⇌ Tolcapone Amine Glucuronide [periplasm] | several | - | - | -
Glucuronate transport in via proton symport Tolcapone Amine Glucuronide, periplasmatic | proton [periplasm] + Tolcapone Amine Glucuronide [periplasm] → proton [cytosol] + Tolcapone Amine Glucuronide [cytosol] | several | - | - | -
beta-glucuronidase reaction product export Tolcapone Amine Derivative, periplasmatic | Tolcapone Amine Derivative [cytosol] → Tolcapone Amine Derivative [periplasm] | several | - | - | -
Tolcapone Amine Derivative diffusion extracellular to periplasm | Tolcapone Amine Derivative [extracellular space] ⇌ Tolcapone Amine Derivative [periplasm] | several | - | - | -
Tolcapone 3-Beta-D-Glucuronide diffusion extracellular to periplasm | Tolcapone 3-Beta-D-Glucuronide [extracellular space] ⇌ Tolcapone 3-Beta-D-Glucuronide [periplasm] | several | - | - | -
Glucuronate transport in via proton symport Tolcapone 3-Beta-D-Glucuronide, periplasmatic | proton [periplasm] + Tolcapone 3-Beta-D-Glucuronide [periplasm] → proton [cytosol] + Tolcapone 3-Beta-D-Glucuronide [cytosol] | several | - | - | -
beta-glucuronidase reaction product export Tolcapone?Ñ?è, periplasmatic | Tolcapone [cytosol] → Tolcapone [periplasm] | several | - | - | -
Tolcapone?Ñ?è diffusion extracellular to periplasm | Tolcapone [extracellular space] ⇌ Tolcapone [periplasm] | several | - | - | -
beta-glucuronidase reaction product export Tempol Hydroxylamine, periplasmatic | Tempol Hydroxylamine [cytosol] → Tempol Hydroxylamine [periplasm] | several | - | - | -
Tempol Hydroxylamine diffusion extracellular to periplasm | Tempol Hydroxylamine [extracellular space] ⇌ Tempol Hydroxylamine [periplasm] | several | - | - | -
Tempol 1-O-Glucuronide And 4-O-Glucoside diffusion extracellular to periplasm | Tempol 1-O-Glucuronide And 4-O-Glucoside [extracellular space] ⇌ Tempol 1-O-Glucuronide And 4-O-Glucoside [periplasm] | several | - | - | -
Glucuronate transport in via proton symport Tempol 1-O-Glucuronide And 4-O-Glucoside, periplasmatic | proton [periplasm] + Tempol 1-O-Glucuronide And 4-O-Glucoside [periplasm] → proton [cytosol] + Tempol 1-O-Glucuronide And 4-O-Glucoside [cytosol] | several | - | - | -
Tempol 4-O-Glucuronide diffusion extracellular to periplasm | Tempol 4-O-Glucuronide [extracellular space] ⇌ Tempol 4-O-Glucuronide [periplasm] | several | - | - | -
Glucuronate transport in via proton symport Tempol 4-O-Glucuronide, periplasmatic | proton [periplasm] + Tempol 4-O-Glucuronide [periplasm] → proton [cytosol] + Tempol 4-O-Glucuronide [cytosol] | several | - | - | -
beta-glucuronidase reaction product export Tempol 4-O-Glucoside, periplasmatic | Tempol 4-O-Glucoside [cytosol] → Tempol 4-O-Glucoside [periplasm] | several | - | - | -
Tempol 4-O-Glucoside diffusion extracellular to periplasm | Tempol 4-O-Glucoside [extracellular space] ⇌ Tempol 4-O-Glucoside [periplasm] | several | - | - | -
Trehalose diffusion extracellular to periplasm | Trehalose [extracellular space] ⇌ Trehalose [periplasm] | several | - | - | -
trehalose transport via PEP:Pyr PTS, periplasmatic | Phosphoenolpyruvate [cytosol] + Trehalose [periplasm] → Pyruvate [cytosol] + alpha,alpha-Trehalose 6-phosphate [cytosol] | several | 2.7.1.69 | - | -
L-tryptophan diffusion extracellular to periplasm | L-tryptophan [extracellular space] ⇌ L-tryptophan [periplasm] | several | - | - | -
L-tryptophan reversible transport via proton symport, periplasmatic | proton [periplasm] + L-tryptophan [periplasm] ⇌ proton [cytosol] + L-tryptophan [cytosol] | several | - | - | -
thiomethyl-sulphoxide-acetaminophen-glucuronide diffusion extracellular to periplasm | thiomethyl-sulphoxide-acetaminophen-glucuronide [extracellular space] ⇌ thiomethyl-sulphoxide-acetaminophen-glucuronide [periplasm] | several | - | - | -
Glucuronate transport in via proton symport thiomethyl-sulphoxide-acetaminophen-glucuronide, periplasmatic | proton [periplasm] + thiomethyl-sulphoxide-acetaminophen-glucuronide [periplasm] → proton [cytosol] + thiomethyl-sulphoxide-acetaminophen-glucuronide [cytosol] | several | - | - | -
thiosulfate(2-) diffusion extracellular to periplasm | thiosulfate(2-) [extracellular space] ⇌ thiosulfate(2-) [periplasm] | several | - | - | -
thiosulfate transport via ABC system, periplasmatic | ATP [cytosol] + Water [cytosol] + thiosulfate(2-) [periplasm] → ADP [cytosol] + proton [cytosol] + hydrogenphosphate [cytosol] + thiosulfate(2-) [cytosol] | several | 3.6.3.25 | - | -
tetradecanoate (n-C14:0) diffusion extracellular to periplasm | tetradecanoate (n-C14:0) [extracellular space] ⇌ tetradecanoate (n-C14:0) [periplasm] | several | - | - | -
Tetradecanoate transport via proton symport, periplasmatic | proton [periplasm] + tetradecanoate (n-C14:0) [periplasm] → proton [cytosol] + tetradecanoate (n-C14:0) [cytosol] | several | - | - | -
L-tyrosine diffusion extracellular to periplasm | L-tyrosine [extracellular space] ⇌ L-tyrosine [periplasm] | several | - | - | -
L-tyrosine reversible transport via proton symport, periplasmatic | proton [periplasm] + L-tyrosine [periplasm] ⇌ proton [cytosol] + L-tyrosine [cytosol] | several | - | - | -
uracil diffusion extracellular to periplasm | uracil [extracellular space] ⇌ uracil [periplasm] | several | - | - | -
uracil transport in via proton symport, periplasmatic | proton [periplasm] + uracil [periplasm] → proton [cytosol] + uracil [cytosol] | several | - | - | -
Urea diffusion extracellular to periplasm | Urea [extracellular space] ⇌ Urea [periplasm] | several | - | - | -
Urea Transport via Facilitate Diffusion, periplasmatic | Urea [periplasm] ⇌ Urea [cytosol] | several | - | - | -
Uridine diffusion extracellular to periplasm | Uridine [extracellular space] ⇌ Uridine [periplasm] | several | - | - | -
Uridine Transport in via Proton Symport Reversible, periplasmatic | proton [periplasm] + Uridine [periplasm] ⇌ proton [cytosol] + Uridine [cytosol] | several | - | - | -
Uridine Transport in via Sodium Symport, periplasmatic | Sodium [periplasm] + Uridine [periplasm] → Sodium [cytosol] + Uridine [cytosol] | several | - | - | -
L-valine diffusion extracellular to periplasm | L-valine [extracellular space] ⇌ L-valine [periplasm] | several | - | - | -
L-valine transport via ABC system, periplasmatic | ATP [cytosol] + Water [cytosol] + L-valine [periplasm] → ADP [cytosol] + proton [cytosol] + hydrogenphosphate [cytosol] + L-valine [cytosol] | several | - | - | -
L-valine reversible transport via proton symport, periplasmatic | proton [periplasm] + L-valine [periplasm] ⇌ proton [cytosol] + L-valine [cytosol] | several | - | - | -
L-Valine Transport in via Sodium Symport, periplasmatic | Sodium [periplasm] + L-valine [periplasm] → Sodium [cytosol] + L-valine [cytosol] | several | - | - | -
Xanthine diffusion extracellular to periplasm | Xanthine [extracellular space] ⇌ Xanthine [periplasm] | several | - | - | -
xanthine transport in via proton symport, periplasmatic | proton [periplasm] + Xanthine [periplasm] → proton [cytosol] + Xanthine [cytosol] | several | - | - | -
xanthosine diffusion extracellular to periplasm | xanthosine [extracellular space] ⇌ xanthosine [periplasm] | several | - | - | -
Xanthosine transport via proton symport (periplasm), periplasmatic | proton [periplasm] + xanthosine [periplasm] ⇌ proton [cytosol] + xanthosine [cytosol] | several | - | - | -
aldehydo-D-xylose diffusion extracellular to periplasm | aldehydo-D-xylose [extracellular space] ⇌ aldehydo-D-xylose [periplasm] | several | - | - | -
D-xylose transport via ABC system, periplasmatic | ATP [cytosol] + Water [cytosol] + aldehydo-D-xylose [periplasm] → ADP [cytosol] + proton [cytosol] + hydrogenphosphate [cytosol] + aldehydo-D-xylose [cytosol] | several | - | - | -
D-Xylose Reversible Transport, periplasmatic | aldehydo-D-xylose [periplasm] ⇌ aldehydo-D-xylose [cytosol] | several | - | - | -
Zinc diffusion extracellular to periplasm | Zinc [extracellular space] ⇌ Zinc [periplasm] | several | - | - | -
zinc transport via ABC system, periplasmatic | ATP [cytosol] + Water [cytosol] + Zinc [periplasm] → ADP [cytosol] + proton [cytosol] + hydrogenphosphate [cytosol] + Zinc [cytosol] | several | 3.6.3.5 | - | -